L-arginine degradation X (arginine monooxygenase pathway) in Enterobacter hormaechei
Subsystem of Enterobacter-Hormaechei (paromita98/RECONSTRUCTION-OF-GENOME-SCALE-METABOLIC-MODEL), a genome-scale metabolic model of Enterobacter hormaechei. It holds 9 reactions.

- H2O + Acetamide -> NH3 + Acetate in the cytosol. Acetamide amidohydrolase (EC 3.5.1.4), no gene assigned. KEGG R00321; MetaNetX MNXR95815.
- O2 + L-Arginine -> H2O + CO2 + 4-Guanidinobutanamide in the cytosol. L-Arginine:oxygen 2-oxidoreductase (decarboxylating) (EC 1.13.12.1), no gene assigned. KEGG R00559; MetaNetX MNXR106583.
- H2O + 4-Guanidinobutanamide -> NH3 + 4-Guanidinobutanoate in the cytosol. 4-Guanidinobutanamide amidohydrolase (EC 3.5.1.4), no gene assigned. KEGG R03180; MetaNetX MNXR95812.
- H2O + 4-Guanidinobutanoate -> Urea + GABA in the cytosol. 4-Guanidinobutanoate amidinohydrolase (EC 3.5.3.7), no gene assigned. KEGG R01990; MetaNetX MNXR100467.
- H2O + H+ + 2-Phenylacetamide -> NH3 + PACT in the cytosol. 2-phenylacetamide amidohydrolase (EC 3.5.1.4), no gene assigned. KEGG R02540; MetaNetX MNXR95813.
- H2O + Indole-3-acetamide -> NH3 + Indoleacetate in the cytosol. Indole-3-acetamide amidohydrolase (EC 3.5.1.4), no gene assigned. KEGG R03096; MetaNetX MNXR95814.
- H2O + Acrylamide -> NH3 + Acrylate in the cytosol. AMID5 (EC 3.5.1.4), no gene assigned. KEGG R05551; MetaNetX MNXR95816.
- H2O + Benzamide -> NH3 + Benzoate in the cytosol. Acylamide aminohydrolase (EC 3.5.1.4), no gene assigned. KEGG R05590; MetaNetX MNXR109702.
- H2O + Monocarboxylic acid amide -> NH3 + Carboxylic acid in the cytosol. Monocarboxylic acid amide amidohydrolase (EC 3.5.1.4), no gene assigned. KEGG R03909; MetaNetX MNXR108518.